De Novo Triacylglycerol Biosynthesis TG(21:0/i-20:0/i-13:0) (SMP0035913, PW036815)

Organism: Homo sapiens
Category: Metabolic

Steps
1. NADH + Dihydroxyacetone phosphate + Hydrogen Ion => NAD + Glycerol 3-phosphate; enzyme: Glycerol-3-phosphate dehydrogenase [NAD(+)], cytoplasmic (GPD1)
2. Heneicosanoyl-CoA + Glycerol 3-phosphate => Coenzyme A + LPA(21:0/0:0); enzyme: Glycerol-3-phosphate acyltransferase 1, mitochondrial (GPAM)
3. LPA(21:0/0:0) + Isoeicosanoyl-CoA => Coenzyme A + PA(21:0/i-20:0); enzyme: 1-acyl-sn-glycerol-3-phosphate acyltransferase alpha (AGPAT1)
4. Water + PA(21:0/i-20:0) => DG(21:0/i-20:0/0:0) + Phosphate; enzyme: Phosphatidate phosphatase LPIN1 (LPIN1)
5. Isotridecanoyl-CoA + DG(21:0/i-20:0/0:0) => Coenzyme A + TG(21:0/i-20:0/i-13:0); enzyme: Diacylglycerol O-acyltransferase 1 (DGAT1)

Linked pathways
Glycolysis via Dihydroxyacetone phosphate

Proteins
Glycerol-3-phosphate acyltransferase 1, mitochondrial (GPAM, Q9HCL2); Glycerol-3-phosphate dehydrogenase [NAD(+)], cytoplasmic (GPD1, P21695); 1-acyl-sn-glycerol-3-phosphate acyltransferase alpha (AGPAT1, Q99943); Diacylglycerol O-acyltransferase 1 (DGAT1, O75907); Phosphatidate phosphatase LPIN1 (LPIN1, Q14693)

Metabolites
Coenzyme A; DG(21:0/i-20:0/0:0); Dihydroxyacetone phosphate; Glycerol 3-phosphate; Heneicosanoyl-CoA; Hydrogen Ion; Isoeicosanoyl-CoA; Isotridecanoyl-CoA; LPA(21:0/0:0); NAD; NADH; PA(21:0/i-20:0); Phosphate; TG(21:0/i-20:0/i-13:0); Water

Description
A triglyceride (TG, triacylglycerol, TAG, or triacylglyceride) is an ester derived from glycerol and three fatty acids. Triglycerides are the main constituents of body fat in humans and other animals, as well as vegetable fat. They are also present in the blood to enable the bidirectional transference of adipose fat and blood glucose from the liver, and are a major component of human skin oils. (Wikipedia) De novo biosynthesis of triglycerides is also known as the phosphatidic acid pathway, and it is mainly associated with the liver and adipose tissue. All membrane-localized enzymes are coloured dark green in the image. First, dihydroxyacetone phosphate (or glycerone phosphate) from glycolysis is used by the cytosolic enzyme glycerol-3-phosphate dehydrogenase [NAD(+)] to synthesize sn-glycerol 3-phosphate. Second, the mitochondrial outer membrane enzyme glycerol-3-phosphate acyltransferase esterifies an acyl-group to the sn-1 position of sn-glycerol 3-phosphate to form 1-acyl-sn-glycerol 3-phosphate (lysophosphatidic acid or LPA). The next three steps are localized to the endoplasmic reticulum membrane. The enzyme 1-acyl-sn-glycerol-3-phosphate acyltransferase converts LPA into phosphatidic acid (1,2-diacyl-sn-glycerol 3-phosphate) by esterifying an acyl-group to the sn-2 position of the glycerol backbone. Next, magnesium-dependent phosphatidate phosphatase catalyzes the conversion of phosphatidic acid into diacylglycerol. Last, the enzyme diacylglycerol O-acyltransferase synthesizes triacylglycerol from diacylglycerol and a fatty acyl-CoA.

References
PMID 18238778, PMID 21873652, PMID 16214399, PMID 8944226, PMID 24549054, PMID 7772607, PMID 14702039, PMID 17974005